One subsystem of AGORA2 Escherichia coli DEC13B, a genome-scale metabolic model of Escherichia coli DEC13B, version 2.01: 8 reactions and 15 genes.

reaction | equation | compartment | EC | gene rule | PMID
Aminobutyraldehyde Dehydrogenase | 4-Aminobutanal + H2O + NAD+ -> 4-Aminobutanoate + 2 H+ + NADH | cytosol | 1.2.1.-, 1.2.1.19, 1.2.1.3 | (WP_000153502.1 or WP_000183978.1 or WP_001075690.1) or (BE67_RS05345 or WP_000799956.1 or WP_001289162.1) | -
4-Aminobutyraldehyde:nad[c]+ oxidoreductase | 4-Aminobutanal + H2O + NADP+ <-> 4-Aminobutanoate + 2 H+ + NADPH | cytosol | 1.2.1.3 | WP_001075690.1 or WP_000153502.1 or WP_000183978.1 | -
Aspartate 1-Decarboxylase | L-aspartate + H+ -> beta-alanine + CO2 | cytosol | 4.1.1.11, 4.1.1.15 | 868197.3.120.peg | -
beta-Alanyl-N(pai)-methyl-L-histidine hydrolase | Anserine + H2O <-> 3-Methylhistidine + beta-alanine | cytosol | - | WP_000444561.1 | -
N-(D-1-carboxyethyl)-beta-alanine:NAD+ oxidoreductase(beta-alanine-forming) | beta-Alanopine + H2O + NAD+ <-> beta-alanine + H+ + NADH + Pyruvate | cytosol | - | BE67_RS21385 or WP_000624375.1 | -
N-Acetyl-beta-alanine amidohydrolase | H2O + N-Acetyl-beta-alanine <-> Acetate + beta-alanine | cytosol | - | BE67_RS18520 or WP_001324786.1 or WP_000271170.1 | -
beta-Alanyl-CoA cmmonia-lyase | beta-Alanyl-CoA <-> H+ + Ammonium + acryloyl-CoA(4-) | cytosol | - | BE67_RS02450 or WP_001230082.1 | -
Beta-Aminopropion Aldehyde:NAD+ Oxidoreductase | beta-Aminopropion aldehyde + H2O + NAD+ -> beta-alanine + 2 H+ + NADH | cytosol | - | WP_001075690.1 or WP_000183978.1 or WP_000153502.1 | -

Subsystem: Beta-alanine metabolism